KBase model GCF_000265465.1: Methane metabolism
Organism: Ornithobacterium rhinotracheale DSM 15997
3 reactions and 3 genes.
The model file names no subsystems; reactions are grouped by the subsystem or pathway that their identifiers have in BiGG, VMH, KEGG or MetaCyc, so a group may be only a fragment of its pathway.

1. ATP:D-fructose-6-phosphate 1-phosphotransferase, EC 2.7.1.11
   ATP + D-fructose-6-phosphate ⇌ ADP + H+ + D-fructose-1,6-bisphosphate  (cytosol)
   Genes: pfkA

2. D-Fructose-1,6-bisphosphate 1-phosphohydrolase, EC 3.1.3.11
   H2O + D-fructose-1,6-bisphosphate → Phosphate + D-fructose-6-phosphate  (cytosol)
   Genes: fbp

3. D-fructose-1,6-bisphosphate D-glyceraldehyde-3-phosphate-lyase (glycerone-phosphate-forming), EC 4.1.2.13
   D-fructose-1,6-bisphosphate ⇌ Glycerone-phosphate + Glyceraldehyde3-phosphate  (cytosol)
   Genes: fbaA

Genes: pfkA, fbp, fbaA